# Cardiolipin Biosynthesis CL(i-13:0/17:0/i-19:0/a-21:0) (SMP0317398)

Organism: Mus musculus
Category: Metabolite Pathway / Metabolic

## Description
Cardiolipin (CL) is an important component of the inner mitochondrial membrane where it constitutes about 20% of the total lipid composition. It is essential for the optimal function of numerous enzymes that are involved in mitochondrial energy metabolism (Wikipedia). Cardiolipin biosynthesis occurs mainly in the mitochondria, but there also exists an alternative synthesis route for CDP-diacylglycerol that takes place in the endoplasmic reticulum. This second route may supplement this pathway. All membrane-localized enzymes are coloured dark green in the image. First, dihydroxyacetone phosphate (or glycerone phosphate) from glycolysis is used by the cytosolic enzyme glycerol-3-phosphate dehydrogenase [NAD(+)] to synthesize sn-glycerol 3-phosphate. Second, the mitochondrial outer membrane enzyme glycerol-3-phosphate acyltransferase esterifies an acyl-group to the sn-1 position of sn-glycerol 3-phosphate to form 1-acyl-sn-glycerol 3-phosphate (lysophosphatidic acid or LPA). Third, the enzyme 1-acyl-sn-glycerol-3-phosphate acyltransferase converts LPA into phosphatidic acid (PA or 1,2-diacyl-sn-glycerol 3-phosphate) by esterifying an acyl-group to the sn-2 position of the glycerol backbone. PA is then transferred to the inner mitochondrial membrane to continue cardiolipin synthesis. Fourth, magnesium-dependent phosphatidate cytidylyltransferase catalyzes the conversion of PA into CDP-diacylglycerol. Fifth, CDP-diacylglycerol--glycerol-3-phosphate 3-phosphatidyltransferase synthesizes phosphatidylglycerophosphate (PGP). Sixth, phosphatidylglycerophosphatase and protein-tyrosine phosphatase dephosphorylates PGP to form phosphatidylglycerol (PG). Last, cardiolipin synthase catalyzes the synthesis of cardiolipin by transferring a phosphatidyl group from a second CDP-diacylglycerol to PG. It requires a divalent metal cation cofactor.

## Reactions among these elements
1. Dihydroxyacetone phosphate + NADH => Glycerol 3-phosphate + NAD; catalyst: Glycerol-3-phosphate dehydrogenase [NAD(+)], cytoplasmic (Gpd1)
2. Isotridecanoyl-CoA + Glycerol 3-phosphate => Coenzyme A + LysoPA(i-13:0/0:0); catalyst: Glycerol-3-phosphate acyltransferase

## Proteins
Glycerol-3-phosphate dehydrogenase [NAD(+)], cytoplasmic (Gpd1, P13707); Glycerol-3-phosphate dehydrogenase [NAD(+)], cytoplasmic (Gpd1, Q5DTS5); 1-Acyl-sn-glycerol-3-phosphate acyltransferase epsilon (Agpat5, Q9D1E8); 1-acyl-sn-glycerol-3-phosphate acyltransferase epsilon (Agpat5, Q8CGN6); Phosphatidate cytidylyltransferase 2 (Cds2, Q99L43); Phosphatidate cytidylyltransferase 2 (Cds2, Q6NSU1); CDP-diacylglycerol--glycerol-3-phosphate 3-phosphatidyltransferase, mitochondrial (Pgs1, Q8BHF7); CDP-diacylglycerol--glycerol-3-phosphate 3-phosphatidyltransferase, mitochondrial (Pgs1, Q8R4R7); Phosphatidylglycerophosphatase and protein-tyrosine phosphatase 1 (Ptpmt1, Q66GT5); Phosphatidylglycerophosphatase and protein-tyrosine phosphatase 1 (Ptpmt1, Q9D622); Glycerol-3-phosphate acyltransferase; Cardiolipin synthase

## Genes in the diagram
Gpam, Crls1

## Metabolites
CDP-DG(i-19:0/a-21:0); Coenzyme A; Cytidine monophosphate; Cytidine triphosphate; Dihydroxyacetone phosphate; Glycerol 3-phosphate; Heptadecanoyl-CoA; Hydrogen Ion; Isotridecanoyl-CoA; LysoPA(i-13:0/0:0); NAD; NADH; PG(16:0/16:0); Phosphate; Pyrophosphate; Water

## References
PMID 3027100, PMID 3755721, PMID 3015943, PMID 1721057, PMID 16682971, PMID 16141072